Murein Biosynthesis in an organism or community that the file does not name
Subsystem of SRR9205562.asm1 (Gibbons-Lab/2021_microbiome_course_data), a genome-scale metabolic model of an organism or community that the file does not name. It holds 16 reactions and 9 genes.
The model file names no subsystems; reactions are grouped by the subsystem or pathway that their identifiers have in BiGG, VMH, KEGG or MetaCyc, so a group may be only a fragment of its pathway.

- N-Acetyl-D-mannosamine + H2O + Phosphoenolpyruvate ⇌ N-Acetylneuraminate + Phosphate in the cytosol. N-Acetylneuraminate pyruvate-lyase (EC 2.5.1.56), no gene assigned.
- 2 Undecaprenyl-diphospho-N-acetylmuramoyl-(N-acetylglucosamine)-L-ala-D-glu-meso-2,6-diaminopimeloyl-D-ala-D-ala [cytosol] → 2 H+ [cytosol] + Two linked disacharide pentapeptide murein units (uncrosslinked, middle of chain) [periplasm] + 2 Undecaprenyl diphosphate [cytosol]. Murein polymerizing transglycosylase, encoded by k141_110_324 or k141_58_241 or k141_93_107 or k141_98_90 or (k141_110_324 and k141_93_107) or (k141_58_241 and k141_93_107) or (k141_93_107 and k141_98_90).
- Two linked disacharide pentapeptide murein units (uncrosslinked, middle of chain) → D-Alanine + Two disacharide linked murein units, pentapeptide crosslinked tetrapeptide (A2pm->D-ala) (middle of chain) in the periplasm. Murein crosslinking transpeptidase 1A:(A2pm->D-ala) (periplasm), encoded by k141_110_324 or k141_58_241 or k141_83_25 or k141_93_111.
- H2O + Two disacharide linked murein units, pentapeptide crosslinked tetrapeptide (A2pm->D-ala) (middle of chain) → D-Alanine + Two disacharide linked murein units, tetrapeptide corsslinked tetrapeptide (A2pm->D-ala) (middle of chain) in the periplasm. Murein D,D-carboxypeptidase (murein5px4p) (periplasm) (EC 3.4.16.4), encoded by k141_95_204.
- H2O + Two disacharide linked murein units, pentapeptide crosslinked tetrapeptide (A2pm->D-ala) (middle of chain) → D-Alanyl-D-alanine + Two disacharide linked murein units, tripeptide crosslinked tetrapeptide (A2pm->D-ala) (middle of chain) in the periplasm. Murein L,D-carboxypeptidase (murein5px4p) (periplasm) (EC 3.4.17.13), encoded by k141_99_34.
- Two linked disacharide pentapeptide murein units (uncrosslinked, middle of chain) → D-Alanyl-D-alanine + Two disacharide linked murein units, pentapeptide corsslinked tripeptide (A2pm->A2pm) (middle of chain) in the periplasm. Murein crosslinking transpeptidase 1B:(A2pm->A2pm) (periplasm), encoded by k141_110_324 or k141_58_241 or k141_83_25 or k141_99_34.
- H2O + Two disacharide linked murein units, pentapeptide corsslinked tripeptide (A2pm->A2pm) (middle of chain) → D-Alanyl-D-alanine + Two disacharide linked murein units, tripeptide crosslinked tripeptide (A2pm->A2pm) (middle of chain) in the periplasm. Murein L,D-carboxypeptidase (murein5px3p) (periplasm) (EC 3.4.17.13), encoded by k141_99_34.
- H2O + Two linked disacharide pentapeptide murein units (uncrosslinked, middle of chain) → D-Alanine + Two linked disacharide pentapeptide and tetrapeptide murein units (uncrosslinked, middle of chain) in the periplasm. Murein D,D-carboxypeptidase (murein5p5p) (periplasm) (EC 3.4.16.4), encoded by k141_95_204.
- H2O + Two linked disacharide pentapeptide and tetrapeptide murein units (uncrosslinked, middle of chain) → D-Alanine + Two linked disacharide tetrapeptide murein units (uncrosslinked, middle of chain) in the periplasm. Murein D,D-carboxypeptidase (murein5p4p) (periplasm) (EC 3.4.16.4), encoded by k141_95_204.
- H2O + Two linked disacharide tetrapeptide murein units (uncrosslinked, middle of chain) → D-Alanine + Two linked disacharide tetrapeptide and tripeptide murein units (uncrosslinked, middle of chain) in the periplasm. Murein L,D-carboxypeptidase (murein4p4p) (periplasm) (EC 3.4.17.13), encoded by k141_99_34.
- H2O + Two linked disacharide tetrapeptide and tripeptide murein units (uncrosslinked, middle of chain) → D-Alanine + Two linked disacharide tripeptide murein units (uncrosslinked, middle of chain) in the periplasm. Murein L,D-carboxypeptidase (murein4p3p) (periplasm) (EC 3.4.17.13), encoded by k141_99_34.
- H2O + Two linked disacharide pentapeptide murein units (uncrosslinked, middle of chain) → D-Alanyl-D-alanine + Two linked disacharide pentapeptide and tripeptide murein units (uncrosslinked, middle of chain) in the periplasm. Murein L,D-carboxypeptidase (murein5p5p) (periplasm) (EC 3.4.17.13), encoded by k141_99_34.
- H2O + Two linked disacharide pentapeptide and tripeptide murein units (uncrosslinked, middle of chain) → D-Alanine + Two linked disacharide tetrapeptide and tripeptide murein units (uncrosslinked, middle of chain) in the periplasm. Murein D,D-carboxypeptidase (murein5p3p) (periplasm) (EC 3.4.16.4), encoded by k141_95_204.
- Two linked disacharide pentapeptide murein units (uncrosslinked, middle of chain) [periplasm] + Undecaprenyl-diphospho-N-acetylmuramoyl-(N-acetylglucosamine)-L-ala-D-glu-meso-2,6-diaminopimeloyl-D-ala-D-ala [cytosol] → H+ [cytosol] + Three linked disacharide pentapeptide murein units (uncrosslinked, middle of chain) [periplasm] + Undecaprenyl diphosphate [cytosol]. Murein polymerizing transglycosylase 2 (three linked units), encoded by k141_110_324 or k141_58_241 or k141_93_107 or k141_95_68 or k141_98_90 or (k141_110_324 and k141_93_107) or (k141_58_241 and k141_93_107) or (k141_93_107 and k141_98_90).
- Three linked disacharide pentapeptide murein units (uncrosslinked, middle of chain) → 2 D-Alanine + Three disacharide linked murein units (pentapeptide crosslinked tetrapeptide (A2pm->D-ala) tetrapeptide corsslinked tetrapeptide (A2pm->D-ala)) (middle of chain) in the periplasm. Murein crosslinking transpeptidase 1A:(A2pm->D-ala) (periplasm), encoded by k141_110_324 or k141_58_241 or k141_83_25 or k141_93_111.
- H2O + Three disacharide linked murein units (pentapeptide crosslinked tetrapeptide (A2pm->D-ala) tetrapeptide corsslinked tetrapeptide (A2pm->D-ala)) (middle of chain) → D-Alanine + Three disacharide linked murein units (tetrapeptide crosslinked tetrapeptide (A2pm->D-ala) & tetrapeptide corsslinked tetrapeptide (A2pm->D-ala)) (middle of chain) in the periplasm. Murein D,D-carboxypeptidase (murein5px4px4p) (periplasm) (EC 3.4.16.4), encoded by k141_95_204.